Path2Models BMID000000140664: Citrate cycle (TCA cycle)
Organism: Thermoproteus tenax (strain ATCC 35583 / NBRC 100435 / JCM 9277 / Kra 1)
26 reactions and 46 genes.
The model assigns no subsystems; reactions are grouped by the KEGG pathway of their KEGG reaction, so a group may be only a fragment of its pathway. Arrows are two-way because the pipeline did not curate directions.

reaction | equation | compartment | EC | gene rule | PMID
MNXR5404_i: oxalosuccinate carboxy-lyase (2-oxoglutarate-forming) | H(+) + oxalatosuccinate(3-) ⇌ CO(2) + 2-oxoglutarate | intracellular | 1.1.1.41, 1.1.1.42, 4.1.1.- | TTX_RS07155 or MetaCyc_GJSY_1467_MONOMER | -
MNXR3972_i: 2-oxoglutarate:ferredoxin oxidoreductase (decarboxylating) | 2 H(+) + CO(2) + 2 reduced ferredoxin + succinyl-CoA(5-) ⇌ CoA + 2 oxidized ferredoxin + 2-oxoglutarate | intracellular | 1.2.7.3 | TTX_RS06955 or TTX_RS06960 or TTX_RS08490 or TTX_RS08495 or TTX_RS01695 | -
MNXR31728_i: Isocitrate:NAD+ oxidoreductase (decarboxylating) | NAD(+) + isocitrate(3-) ⇌ NADH(2-) + CO(2) + 2-oxoglutarate | intracellular | 1.1.1.286, 1.1.1.41 | TTX_RS07155 | -
MNXR59171_i: R00621 | 2 H(+) + 2-oxoglutarate + Thiamine diphosphate ⇌ CO(2) + 3-Carboxy-1-hydroxypropyl-ThPP | intracellular | 1.2.4.2 | TTX_RS01695 or TTX_RS06955 or TTX_RS06960 or TTX_RS08490 or TTX_RS08495 | -
MNXR59473_i: R03316 | [Dihydrolipoyllysine-residue succinyltransferase] S-succinyldihydrolipoyllysine + Thiamine diphosphate ⇌ 3-Carboxy-1-hydroxypropyl-ThPP + Enzyme N6-(lipoyl)lysine | intracellular | 1.2.4.2 | TTX_RS01695 or TTX_RS06955 or TTX_RS06960 or TTX_RS08490 or TTX_RS08495 | -
MNXR60456_i: enzyme N6-(dihydrolipoyl)lysine:NAD+ oxidoreductase | H(+) + NADH(2-) + Enzyme N6-(lipoyl)lysine ⇌ dihydrolipoylprotein + NAD(+) | intracellular | 1.8.1.4 | TTX_RS01695 or TTX_RS06955 or TTX_RS06960 or TTX_RS08490 or TTX_RS08495 or TTX_RS01070 or TTX_RS01075 or TTX_RS01080 or TTX_RS08610 or TTX_RS08615 or TTX_RS08620 or TTX_RS08625 or porB or TTX_RS09840 or TTX_RS09845 or TTX_RS09850 | -
MNXR15076_i: succinyl-CoA:enzyme N6-(dihydrolipoyl)lysine S-succinyltransferase | dihydrolipoylprotein + succinyl-CoA(5-) ⇌ CoA + [Dihydrolipoyllysine-residue succinyltransferase] S-succinyldihydrolipoyllysine | intracellular | 2.3.1.61 | TTX_RS01695 or TTX_RS06955 or TTX_RS06960 or TTX_RS08490 or TTX_RS08495 | -
MNXR15075_i: acetyl-CoA:enzyme N6-(dihydrolipoyl)lysine S-acetyltransferase | dihydrolipoylprotein + acetyl-CoA(4-) ⇌ CoA + [Dihydrolipoyllysine-residue acetyltransferase] S-acetyldihydrolipoyllysine | intracellular | 2.3.1.12 | TTX_RS01695 or TTX_RS01070 or TTX_RS01075 or TTX_RS01080 or TTX_RS08610 or TTX_RS08615 or TTX_RS08620 or TTX_RS08625 or porB or TTX_RS09840 or TTX_RS09845 or TTX_RS09850 | -
MNXR59470_i: R03270 | H(+) + [Dihydrolipoyllysine-residue acetyltransferase] S-acetyldihydrolipoyllysine + Thiamine diphosphate ⇌ 2-Hydroxyethyl-ThPP + Enzyme N6-(lipoyl)lysine | intracellular | 1.2.4.1 | TTX_RS01695 or TTX_RS01070 or TTX_RS01075 or TTX_RS01080 or TTX_RS08610 or TTX_RS08615 or TTX_RS08620 or TTX_RS08625 or porB or TTX_RS09840 or TTX_RS09845 or TTX_RS09850 | -
MNXR59103_i: pyruvate:thiamin diphosphate acetaldehydetransferase (decarboxylating) | H(+) + H(+) + pyruvate + Thiamine diphosphate ⇌ CO(2) + 2-Hydroxyethyl-ThPP | intracellular | 1.2.4.1, 2.2.1.6, 4.1.1.1 | ilvB or TTX_RS00675 or TTX_RS01695 or TTX_RS01070 or TTX_RS01075 or TTX_RS01080 or TTX_RS08610 or TTX_RS08615 or TTX_RS08620 or TTX_RS08625 or porB or TTX_RS09840 or TTX_RS09845 or TTX_RS09850 or MetaCyc_GJSY_407_MONOMER | -
MNXR56605_i: pyruvate:ferredoxin 2-oxidoreductase (CoA-acetylating) | H(+) + CO(2) + reduced ferredoxin + acetyl-CoA(4-) ⇌ CoA + oxidized ferredoxin + pyruvate | intracellular | 1.2.7.-, 1.2.7.1 | TTX_RS01070 or TTX_RS01075 or TTX_RS01080 or TTX_RS08610 or TTX_RS08615 or TTX_RS08620 or TTX_RS08625 or porB or TTX_RS09840 or TTX_RS09845 or TTX_RS09850 or TTX_RS01695 | -
MNXR4112_i: Pyruvate:carbon-dioxide ligase (ADP-forming) | pyruvate + ATP + bicarbonate ⇌ H(+) + oxaloacetate + ADP + phosphate | intracellular | 6.4.1.1 | - | -
MNXR1298_i: acetyl-CoA:oxaloacetate C-acetyltransferase (thioester-hydrolysing) | H2O + acetyl-CoA(4-) + oxaloacetate ⇌ H(+) + CoA + citrate | intracellular | 2.3.3.1, 2.3.3.3, 4.1.3.7 | TTX_RS02435 or TTX_RS07275 or TTX_RS06875 or MetaCyc_GJSY_493_MONOMER or MetaCyc_GJSY_1490_MONOMER | -
MNXR443_i: citrate hydro-lyase (cis-aconitate-forming) | H2O + cis-aconitate(3-) ⇌ citrate | intracellular | 4.2.1.3, 4.2.1.4 | acnA or MetaCyc_GJSY_1565_MONOMER or MetaCyc_GJSY_1566_MONOMER or MetaCyc_GJSY_490_MONOMER | -
MNXR389_i: acetyl-CoA:oxaloacetate C-acetyltransferase [(pro-S)-carboxymethyl-forming, ADP-phosphorylating] | CoA + citrate + ATP ⇌ acetyl-CoA(4-) + oxaloacetate + ADP + phosphate | intracellular | 2.3.3.8, 4.1.3.6 | TTX_RS02435 or TTX_RS07275 or TTX_RS06875 | -
MNXR3464_i: (S)-malate:NAD+ oxidoreductase | H(+) + NADH(2-) + oxaloacetate ⇌ NAD(+) + (S)-malate | intracellular | 1.1.1.299, 1.1.1.37, 1.1.1.38 | TTX_RS06835 or MetaCyc_GJSY_1402_MONOMER | -
MNXR2338_i: (S)-malate hydro-lyase (fumarate-forming) | H2O + fumarate(2-) ⇌ (S)-malate | intracellular | 4.2.1.2 | TTX_RS06195 or TTX_RS08520 or TTX_RS08525 or MetaCyc_GJSY_1271_MONOMER | -
MNXR4383_i: ATP:oxaloacetate carboxy-lyase (transphosphorylating;phosphoenolpyruvate-forming) | CO(2) + ADP + phosphoenolpyruvate ⇌ ATP + oxaloacetate | intracellular | 4.1.1.49 | ppcA or ppcA or MetaCyc_GJSY_1091_MONOMER or MetaCyc_GJSY_1810_MONOMER | -
MNXR55831_i: GTP:oxaloacetate carboxy-lyase (adding GTP;phosphoenolpyruvate-forming) | H(+) + oxaloacetate + GTP ⇌ CO(2) + GDP(2-) + phosphoenolpyruvate | intracellular | 4.1.1.32 | ppcA or ppcA or MetaCyc_GJSY_1091_MONOMER or MetaCyc_GJSY_1810_MONOMER | -
MNXR57656_i: ITP:oxaloacetate carboxy-lyase (adding ITP; phosphoenolpyruvate-forming) | H(+) + CO(2) + phosphoenolpyruvate + IDP ⇌ ITP(3-) + oxaloacetate | intracellular | 4.1.1.32, 4.1.1.49 | ppcA or ppcA | -
MNXR59181_i: Succinate:CoA ligase (IDP-forming) | H(+) + phosphate + IDP + succinyl-CoA(5-) ⇌ CoA + succinate(2-) + ITP(3-) | intracellular | 6.2.1.4 | sucC or sucD | -
MNXR4958_i: Succinate:CoA ligase (ADP-forming) | ADP + phosphate + succinyl-CoA(5-) ⇌ CoA + succinate(2-) + ATP | intracellular | 6.2.1.4, 6.2.1.5 | sucC or sucD | -
MNXR55927_i: Succinate:CoA ligase (GDP-forming) | H(+) + CoA + succinate(2-) + GTP ⇌ GDP(2-) + phosphate + succinyl-CoA(5-) | intracellular | 6.2.1.4 | sucC or sucD | -
MNXR35686_i: Succinate:ubiquinone oxidoreductase | succinate(2-) + Ubiquinone ⇌ Ubiquinol + fumarate(2-) | intracellular | 1.3.5.1 | TTX_RS04170 or TTX_RS04175 or TTX_RS04180 or TTX_RS05330 or TTX_RS05335 | -
MNXR35657_i: Isocitrate:NADP+ oxidoreductase | H(+) + oxalatosuccinate(3-) + NADPH ⇌ NADP(+) + isocitrate(3-) | intracellular | 1.1.1.42 | TTX_RS07155 | -
MNXR30609_i: isocitrate hydro-lyase (cis-aconitate-forming) | H2O + cis-aconitate(3-) ⇌ isocitrate(3-) | intracellular | 4.2.1.3 | acnA | -

Genes: TTX_RS01695, TTX_RS06955, TTX_RS06960, TTX_RS08490, TTX_RS08495, TTX_RS01070, TTX_RS01075, TTX_RS01080, TTX_RS08610, TTX_RS08615, TTX_RS08620, TTX_RS08625, porB, TTX_RS09840, TTX_RS09845, TTX_RS09850, sucC, sucD, TTX_RS07155, MetaCyc_GJSY_1467_MONOMER, TTX_RS06195, TTX_RS08520, TTX_RS08525, MetaCyc_GJSY_1271_MONOMER, acnA, MetaCyc_GJSY_1565_MONOMER, MetaCyc_GJSY_1566_MONOMER, MetaCyc_GJSY_490_MONOMER, TTX_RS02435, TTX_RS07275, TTX_RS06875, MetaCyc_GJSY_493_MONOMER, MetaCyc_GJSY_1490_MONOMER, TTX_RS06835, MetaCyc_GJSY_1402_MONOMER, ilvB, TTX_RS00675, MetaCyc_GJSY_407_MONOMER, ppcA, MetaCyc_GJSY_1091_MONOMER, MetaCyc_GJSY_1810_MONOMER, TTX_RS04170, TTX_RS04175, TTX_RS04180, TTX_RS05330, TTX_RS05335